One subsystem of iMS837_ALA_acetate (SBGlab/GEM-Synechococcus-elongatus-PCC-7942-iMS837), a genome-scale metabolic model of Synechococcus elongatus PCC 7942 = FACHB-805: 14 reactions and 4 genes.
The model file names no subsystems; reactions are grouped by the subsystem or pathway that their identifiers have in BiGG, VMH, KEGG or MetaCyc, so a group may be only a fragment of its pathway.

1. Stearoyl ACP delta-9 desaturase
   Oxygen + H+ + NADPH + Octadecanoyl-[acyl-carrier protein] ⇌ Oleoyl-[acyl-carrier protein] + 2 H2O + NADP+  (cytosol)
   Genes: Synpcc7942_2561

2. Palmitoyl ACP delta-9 desaturase
   Oxygen + (9Z)-Hexadecanoyl-[acp] + H+ + NADPH ⇌ Hexadecenoyl-[acyl-carrier protein] + 2 H2O + NADP+  (cytosol)
   Genes: Synpcc7942_2561

3. Monoglucosyldiacylglycerol synthase(16:1(9Z)/16:0)
   UDP-glucose + 1,2-Diacyl-sn-glycerol(16:1(9Z)/16:0) → UDP + H+ + 1,2-Diacyl-3-O-(beta-D-glucopyranosyl)-sn-glycerol(16:1(9Z)/16:0)  (cytosol)
   Genes: Synpcc7942_1083

4. Monoglucosyldiacylglycerol epimerase(16:1(9Z)/16:0)
   1,2-Diacyl-3-O-(beta-D-glucopyranosyl)-sn-glycerol(16:1(9Z)/16:0) → 1,2-Diacyl-3-O-galactosyl-sn-glycerol(16:1(9Z)/16:0)  (cytosol)
   Genes: Synpcc7942_0861

5. UDP-galactose-dependent DGDG synthase(16:1(9Z)/16:0)
   UDP-D-galactose + 1,2-Diacyl-3-O-galactosyl-sn-glycerol(16:1(9Z)/16:0) → UDP + H+ + Digalactosyl-diacylglycerol(16:1(9Z)/16:0)  (cytosol)
   Genes: Synpcc7942_0986

6. Monoglucosyldiacylglycerol synthase(16:1(9Z)/16:1(9Z))
   UDP-glucose + 1,2-Diacyl-sn-glycerol(16:1(9Z)/16:1(9Z)) → UDP + H+ + 1,2-Diacyl-3-O-(beta-D-glucopyranosyl)-sn-glycerol(16:1(9Z)/16:1(9Z))  (cytosol)
   Genes: Synpcc7942_1083

7. Monoglucosyldiacylglycerol epimerase(16:1(9Z)/16:1(9Z))
   1,2-Diacyl-3-O-(beta-D-glucopyranosyl)-sn-glycerol(16:1(9Z)/16:1(9Z)) → 1,2-Diacyl-3-O-galactosyl-sn-glycerol(16:1(9Z)/16:1(9Z))  (cytosol)
   Genes: Synpcc7942_0861

8. UDP-galactose-dependent DGDG synthase(16:1(9Z)/16:1(9Z))
   UDP-D-galactose + 1,2-Diacyl-3-O-galactosyl-sn-glycerol(16:1(9Z)/16:1(9Z)) → UDP + H+ + Digalactosyl-diacylglycerol(16:1(9Z)/16:1(9Z))  (cytosol)
   Genes: Synpcc7942_0986

9. Monoglucosyldiacylglycerol synthase(18:1(9Z)/16:1(9Z))
   UDP-glucose + 1,2-Diacyl-sn-glycerol(18:1(9Z)/16:1(9Z)) → UDP + H+ + 1,2-Diacyl-3-O-(beta-D-glucopyranosyl)-sn-glycerol(18:1(9Z)/16:1(9Z))  (cytosol)
   Genes: Synpcc7942_1083

10. Monoglucosyldiacylglycerol epimerase(18:1(9Z)/16:1(9Z))
   1,2-Diacyl-3-O-(beta-D-glucopyranosyl)-sn-glycerol(18:1(9Z)/16:1(9Z)) → 1,2-Diacyl-3-O-galactosyl-sn-glycerol(18:1(9Z)/16:1(9Z))  (cytosol)
   Genes: Synpcc7942_0861

11. UDP-galactose-dependent DGDG synthase(18:1(9Z)/16:1(9Z))
   UDP-D-galactose + 1,2-Diacyl-3-O-galactosyl-sn-glycerol(18:1(9Z)/16:1(9Z)) → UDP + H+ + Digalactosyl-diacylglycerol(18:1(9Z)/16:1(9Z))  (cytosol)
   Genes: Synpcc7942_0986

12. Monoglucosyldiacylglycerol synthase(18:1(9Z)/16:0)
   UDP-glucose + 1,2-Diacyl-sn-glycerol(18:1(9Z)/16:0) → UDP + H+ + 1,2-Diacyl-3-O-(beta-D-glucopyranosyl)-sn-glycerol(18:1(9Z)/16:0)  (cytosol)
   Genes: Synpcc7942_1083

13. Monoglucosyldiacylglycerol epimerase(18:1(9Z)/16:0)
   1,2-Diacyl-3-O-(beta-D-glucopyranosyl)-sn-glycerol(18:1(9Z)/16:0) → 1,2-Diacyl-3-O-galactosyl-sn-glycerol(18:1(9Z)/16:0)  (cytosol)
   Genes: Synpcc7942_0861

14. UDP-galactose-dependent DGDG synthase(18:1(9Z)/16:0)
   UDP-D-galactose + 1,2-Diacyl-3-O-galactosyl-sn-glycerol(18:1(9Z)/16:0) → UDP + H+ + Digalactosyl-diacylglycerol(18:1(9Z)/16:0)  (cytosol)
   Genes: Synpcc7942_0986

Subsystem: Galactoglycerolipid metabolism